A KEGG organism pathway
Organism: Brevundimonas fontaquae (Prokaryotes > Bacteria > Alphaproteobacteria > Brevundimonas)
The steps and any description are KEGG's general ones. This genome's genes are matched to them by orthology.
Only part of this genome's gene assignments is listed here. (part 1 of 4)

[Reaction sequence 1 (genes listed for only part of it)]
1. Acetyl-[acyl-carrier protein] + Malonyl-[acyl-carrier protein] <=> Acetoacetyl-[acp]. Acetyl-[acyl-carrier protein] + Malonyl-[acyl-carrier protein] <=> Acetoacetyl-[acp] + CO2 + Acyl-carrier protein (R04355, EC 2.3.1.179, 2.3.1.41). Catalysed by 3-oxoacyl-[acyl-carrier-protein] synthase I: fabB (JX001_03840); 3-oxoacyl-[acyl-carrier-protein] synthase II: fabF (JX001_11815).
2. Acetoacetyl-[acp] <=> (3R)-3-Hydroxybutanoyl-[acyl-carrier protein]. Reaction R04533.
3. (3R)-3-Hydroxybutanoyl-[acyl-carrier protein] <=> But-2-enoyl-[acyl-carrier protein]. (3R)-3-Hydroxybutanoyl-[acyl-carrier protein] <=> But-2-enoyl-[acyl-carrier protein] + H2O (R04428, EC 4.2.1.59). Catalysed by 3-hydroxyacyl-[acyl-carrier protein] dehydratase / trans-2-decenoyl-[acyl-carrier protein] isomerase: fabA (JX001_03835); 3-hydroxyacyl-[acyl-carrier-protein] dehydratase: fabZ (JX001_09800).
4. But-2-enoyl-[acyl-carrier protein] <=> Butyryl-[acp]. Reaction R04429 or R04430.
5. Butyryl-[acp] + Malonyl-[acyl-carrier protein] <=> 3-Oxohexanoyl-[acp]. Butyryl-[acp] + Malonyl-[acyl-carrier protein] <=> 3-Oxohexanoyl-[acp] + CO2 + Acyl-carrier protein (R04952, EC 2.3.1.179, 2.3.1.41). Catalysed by 3-oxoacyl-[acyl-carrier-protein] synthase I: fabB; 3-oxoacyl-[acyl-carrier-protein] synthase II: fabF.
6. 3-Oxohexanoyl-[acp] <=> (3R)-3-Hydroxyhexanoyl-[acyl-carrier protein]. Reaction R04953.
7. (3R)-3-Hydroxyhexanoyl-[acyl-carrier protein] <=> trans-Hex-2-enoyl-[acp]. (3R)-3-Hydroxyhexanoyl-[acyl-carrier protein] <=> trans-Hex-2-enoyl-[acp] + H2O (R04954, EC 4.2.1.59). Catalysed by 3-hydroxyacyl-[acyl-carrier protein] dehydratase / trans-2-decenoyl-[acyl-carrier protein] isomerase: fabA; 3-hydroxyacyl-[acyl-carrier-protein] dehydratase: fabZ.
8. trans-Hex-2-enoyl-[acp] <=> Hexanoyl-[acp]. Reaction R04955 or R04956.
9. Hexanoyl-[acp] + Malonyl-[acyl-carrier protein] <=> 3-Oxooctanoyl-[acp]. Hexanoyl-[acp] + Malonyl-[acyl-carrier protein] <=> 3-Oxooctanoyl-[acp] + CO2 + Acyl-carrier protein (R04957, EC 2.3.1.179, 2.3.1.41). Catalysed by 3-oxoacyl-[acyl-carrier-protein] synthase I: fabB; 3-oxoacyl-[acyl-carrier-protein] synthase II: fabF.
10. 3-Oxooctanoyl-[acp] <=> (3R)-3-Hydroxyoctanoyl-[acyl-carrier protein]. Reaction R04536.
11. (3R)-3-Hydroxyoctanoyl-[acyl-carrier protein] <=> trans-Oct-2-enoyl-[acp]. (3R)-3-Hydroxyoctanoyl-[acyl-carrier protein] <=> trans-Oct-2-enoyl-[acp] + H2O (R04537, EC 4.2.1.59). Catalysed by 3-hydroxyacyl-[acyl-carrier protein] dehydratase / trans-2-decenoyl-[acyl-carrier protein] isomerase: fabA; 3-hydroxyacyl-[acyl-carrier-protein] dehydratase: fabZ.
12. trans-Oct-2-enoyl-[acp] <=> Octanoyl-[acp]. Reaction R04958 or R04959.
13. Octanoyl-[acp] + Malonyl-[acyl-carrier protein] <=> 3-Oxodecanoyl-[acp]. Octanoyl-[acp] + Malonyl-[acyl-carrier protein] <=> 3-Oxodecanoyl-[acp] + CO2 + Acyl-carrier protein (R04960, EC 2.3.1.179, 2.3.1.41). Catalysed by 3-oxoacyl-[acyl-carrier-protein] synthase I: fabB; 3-oxoacyl-[acyl-carrier-protein] synthase II: fabF.
14. 3-Oxodecanoyl-[acp] <=> (3R)-3-Hydroxydecanoyl-[acyl-carrier protein]. Reaction R04534.
15. (3R)-3-Hydroxydecanoyl-[acyl-carrier protein] <=> trans-Dec-2-enoyl-[acp]. (3R)-3-Hydroxydecanoyl-[acyl-carrier protein] <=> trans-Dec-2-enoyl-[acp] + H2O (R04535, EC 4.2.1.59). Catalysed by 3-hydroxyacyl-[acyl-carrier protein] dehydratase / trans-2-decenoyl-[acyl-carrier protein] isomerase: fabA; 3-hydroxyacyl-[acyl-carrier-protein] dehydratase: fabZ.
16. trans-Dec-2-enoyl-[acp] <=> Decanoyl-[acp]. Reaction R04961 or R04962.
17. Decanoyl-[acp] + Malonyl-[acyl-carrier protein] <=> 3-Oxododecanoyl-[acp]. Decanoyl-[acp] + Malonyl-[acyl-carrier protein] <=> 3-Oxododecanoyl-[acp] + CO2 + Acyl-carrier protein (R04963, EC 2.3.1.179, 2.3.1.41). Catalysed by 3-oxoacyl-[acyl-carrier-protein] synthase I: fabB; 3-oxoacyl-[acyl-carrier-protein] synthase II: fabF.
18. 3-Oxododecanoyl-[acp] <=> (3R)-3-Hydroxydodecanoyl-[acyl-carrier protein]. Reaction R04964.
19. (3R)-3-Hydroxydodecanoyl-[acyl-carrier protein] <=> trans-Dodec-2-enoyl-[acp]. (3R)-3-Hydroxydodecanoyl-[acyl-carrier protein] <=> trans-Dodec-2-enoyl-[acp] + H2O (R04965, EC 4.2.1.59). Catalysed by 3-hydroxyacyl-[acyl-carrier protein] dehydratase / trans-2-decenoyl-[acyl-carrier protein] isomerase: fabA; 3-hydroxyacyl-[acyl-carrier-protein] dehydratase: fabZ.
20. trans-Dodec-2-enoyl-[acp] <=> Dodecanoyl-[acyl-carrier protein]. Reaction R04724 or R04725.
21. Dodecanoyl-[acyl-carrier protein] + Malonyl-[acyl-carrier protein] <=> 3-Oxotetradecanoyl-[acp]. Dodecanoyl-[acyl-carrier protein] + Malonyl-[acyl-carrier protein] <=> 3-Oxotetradecanoyl-[acp] + CO2 + Acyl-carrier protein (R04726, EC 2.3.1.179, 2.3.1.41). Catalysed by 3-oxoacyl-[acyl-carrier-protein] synthase I: fabB; 3-oxoacyl-[acyl-carrier-protein] synthase II: fabF.
22. 3-Oxotetradecanoyl-[acp] <=> (3R)-3-Hydroxytetradecanoyl-[acyl-carrier protein]. Reaction R04566.
23. (3R)-3-Hydroxytetradecanoyl-[acyl-carrier protein] <=> trans-Tetradec-2-enoyl-[acp]. (3R)-3-Hydroxytetradecanoyl-[acyl-carrier protein] <=> trans-Tetradec-2-enoyl-[acp] + H2O (R04568, EC 4.2.1.59). Catalysed by 3-hydroxyacyl-[acyl-carrier protein] dehydratase / trans-2-decenoyl-[acyl-carrier protein] isomerase: fabA; 3-hydroxyacyl-[acyl-carrier-protein] dehydratase: fabZ.
24. trans-Tetradec-2-enoyl-[acp] <=> Tetradecanoyl-[acp]. Reaction R04966 or R04967.
25. Tetradecanoyl-[acp] + Malonyl-[acyl-carrier protein] <=> 3-Oxohexadecanoyl-[acp]. Tetradecanoyl-[acp] + Malonyl-[acyl-carrier protein] <=> 3-Oxohexadecanoyl-[acp] + CO2 + Acyl-carrier protein (R04968, EC 2.3.1.179, 2.3.1.41). Catalysed by 3-oxoacyl-[acyl-carrier-protein] synthase I: fabB; 3-oxoacyl-[acyl-carrier-protein] synthase II: fabF.
26. 3-Oxohexadecanoyl-[acp] <=> (3R)-3-Hydroxypalmitoyl-[acyl-carrier protein]. Reaction R04543.
27. (3R)-3-Hydroxypalmitoyl-[acyl-carrier protein] <=> trans-Hexadec-2-enoyl-[acp]. (3R)-3-Hydroxypalmitoyl-[acyl-carrier protein] <=> trans-Hexadec-2-enoyl-[acp] + H2O (R04544, EC 4.2.1.59). Catalysed by 3-hydroxyacyl-[acyl-carrier protein] dehydratase / trans-2-decenoyl-[acyl-carrier protein] isomerase: fabA; 3-hydroxyacyl-[acyl-carrier-protein] dehydratase: fabZ.
28. trans-Hexadec-2-enoyl-[acp] <=> Hexadecanoyl-[acp]. Reaction R04969 or R04970.

[Reaction sequence 2 (genes listed for only part of it)]
1. 5-Phospho-alpha-D-ribose 1-diphosphate <=> 1-(5-Phospho-D-ribosyl)-ATP. Reaction R01071.
2. 1-(5-Phospho-D-ribosyl)-ATP <=> Phosphoribosyl-AMP. 1-(5-Phospho-D-ribosyl)-ATP + H2O <=> Phosphoribosyl-AMP + Diphosphate (R04035, EC 3.6.1.31). Catalysed by phosphoribosyl-AMP cyclohydrolase / phosphoribosyl-ATP pyrophosphohydrolase: JX001_05530.
3. Phosphoribosyl-AMP <=> 5-(5-Phospho-D-ribosylaminoformimino)-1-(5-phosphoribosyl)-imidazole-4-carboxamide. Phosphoribosyl-AMP + H2O <=> 5-(5-Phospho-D-ribosylaminoformimino)-1-(5-phosphoribosyl)-imidazole-4-carboxamide (R04037, EC 3.5.4.19). Catalysed by phosphoribosyl-AMP cyclohydrolase / phosphoribosyl-ATP pyrophosphohydrolase: JX001_05530.
4. 5-(5-Phospho-D-ribosylaminoformimino)-1-(5-phosphoribosyl)-imidazole-4-carboxamide <=> N-(5'-Phospho-D-1'-ribulosylformimino)-5-amino-1-(5''-phospho-D-ribosyl)-4-imidazolecarboxamide (R04640, EC 5.3.1.16). Catalysed by phosphoribosylformimino-5-aminoimidazole carboxamide ribotide isomerase: hisA (JX001_05540).
5. N-(5'-Phospho-D-1'-ribulosylformimino)-5-amino-1-(5''-phospho-D-ribosyl)-4-imidazolecarboxamide <=> D-erythro-1-(Imidazol-4-yl)glycerol 3-phosphate. N-(5'-Phospho-D-1'-ribulosylformimino)-5-amino-1-(5''-phospho-D-ribosyl)-4-imidazolecarboxamide + L-Glutamine <=> D-erythro-1-(Imidazol-4-yl)glycerol 3-phosphate + 1-(5'-Phosphoribosyl)-5-amino-4-imidazolecarboxamide + L-Glutamate (R04558, EC 4.3.2.10). Catalysed by imidazole glycerol-phosphate synthase subunit HisF: hisF (JX001_05535); imidazole glycerol-phosphate synthase subunit HisH: hisH (JX001_05545).
6. D-erythro-1-(Imidazol-4-yl)glycerol 3-phosphate <=> 3-(Imidazol-4-yl)-2-oxopropyl phosphate. D-erythro-1-(Imidazol-4-yl)glycerol 3-phosphate <=> 3-(Imidazol-4-yl)-2-oxopropyl phosphate + H2O (R03457, EC 4.2.1.19). Catalysed by imidazoleglycerol-phosphate dehydratase / histidinol-phosphatase: hisB (JX001_05550).
7. 3-(Imidazol-4-yl)-2-oxopropyl phosphate <=> L-Histidinol phosphate. Reaction R03243.
8. L-Histidinol phosphate <=> L-Histidinol. L-Histidinol phosphate + H2O <=> L-Histidinol + Orthophosphate (R03013, EC 3.1.3.15). Catalysed by imidazoleglycerol-phosphate dehydratase / histidinol-phosphatase: hisB.
9. L-Histidinol <=> L-Histidinal. L-Histidinol + NAD+ <=> L-Histidinal + NADH + H+ (R03012, EC 1.1.1.23). Catalysed by histidinol dehydrogenase: hisD (JX001_05555).
10. L-Histidinal <=> L-Histidine. L-Histidinal + H2O + NAD+ <=> L-Histidine + NADH + H+ (R01163, EC 1.1.1.23). Catalysed by histidinol dehydrogenase: hisD.

[Reaction sequence 3 (genes listed for only part of it)]
1. 5-Phospho-alpha-D-ribose 1-diphosphate + L-Glutamine <=> 5-Phosphoribosylamine. Reaction R01072.
2. 5-Phosphoribosylamine <=> 5'-Phosphoribosylglycinamide. ATP + 5-Phosphoribosylamine + Glycine <=> ADP + Orthophosphate + 5'-Phosphoribosylglycinamide (R04144, EC 6.3.4.13). Catalysed by phosphoribosylamine---glycine ligase: purD (JX001_13705).
3. 5'-Phosphoribosylglycinamide <=> 5'-Phosphoribosyl-N-formylglycinamide. 10-Formyltetrahydrofolate + 5'-Phosphoribosylglycinamide <=> Tetrahydrofolate + 5'-Phosphoribosyl-N-formylglycinamide (R04325, EC 2.1.2.2). Catalysed by phosphoribosylglycinamide formyltransferase 1: purN (JX001_12660). Alternatively: Formate + ATP + 5'-Phosphoribosylglycinamide <=> ADP + Orthophosphate + 5'-Phosphoribosyl-N-formylglycinamide (R06974, EC 6.3.1.21). Catalysed by phosphoribosylglycinamide formyltransferase 2: purT (JX001_06230).
4. 5'-Phosphoribosyl-N-formylglycinamide <=> 2-(Formamido)-N1-(5'-phosphoribosyl)acetamidine. ATP + 5'-Phosphoribosyl-N-formylglycinamide + L-Glutamine + H2O <=> ADP + Orthophosphate + 2-(Formamido)-N1-(5'-phosphoribosyl)acetamidine + L-Glutamate (R04463, EC 6.3.5.3). Catalysed by phosphoribosylformylglycinamidine synthase subunit PurS: purS (JX001_06345); phosphoribosylformylglycinamidine synthase subunit PurQ / glutaminase: purQ (JX001_06330); phosphoribosylformylglycinamidine synthase subunit PurL: purL (JX001_06300).
5. 2-(Formamido)-N1-(5'-phosphoribosyl)acetamidine <=> Aminoimidazole ribotide. Reaction R04208.
6. Aminoimidazole ribotide <=> 5-Carboxyamino-1-(5-phospho-D-ribosyl)imidazole. Reaction R07404.
7. 5-Carboxyamino-1-(5-phospho-D-ribosyl)imidazole <=> 1-(5-Phospho-D-ribosyl)-5-amino-4-imidazolecarboxylate (R07405, EC 5.4.99.18). Catalysed by 5-(carboxyamino)imidazole ribonucleotide mutase: purE (JX001_13385).
8. 1-(5-Phospho-D-ribosyl)-5-amino-4-imidazolecarboxylate <=> 1-(5'-Phosphoribosyl)-5-amino-4-(N-succinocarboxamide)-imidazole. Reaction R04591.
9. 1-(5'-Phosphoribosyl)-5-amino-4-(N-succinocarboxamide)-imidazole <=> 1-(5'-Phosphoribosyl)-5-amino-4-imidazolecarboxamide. Reaction R04559.
10. 1-(5'-Phosphoribosyl)-5-amino-4-imidazolecarboxamide <=> 1-(5'-Phosphoribosyl)-5-formamido-4-imidazolecarboxamide. 10-Formyltetrahydrofolate + 1-(5'-Phosphoribosyl)-5-amino-4-imidazolecarboxamide <=> Tetrahydrofolate + 1-(5'-Phosphoribosyl)-5-formamido-4-imidazolecarboxamide (R04560, EC 2.1.2.3). Catalysed by phosphoribosylaminoimidazolecarboxamide formyltransferase / IMP cyclohydrolase: purH (JX001_02340).
11. 1-(5'-Phosphoribosyl)-5-formamido-4-imidazolecarboxamide <=> IMP. IMP + H2O <=> 1-(5'-Phosphoribosyl)-5-formamido-4-imidazolecarboxamide (R01127, EC 3.5.4.10). Catalysed by phosphoribosylaminoimidazolecarboxamide formyltransferase / IMP cyclohydrolase: purH.

[Reaction sequence 4 (genes listed for only part of it)]
1. GTP <=> Formamidopyrimidine nucleoside triphosphate. GTP + H2O <=> Formamidopyrimidine nucleoside triphosphate (R00428, EC 3.5.4.16). Catalysed by GTP cyclohydrolase IA: folE (JX001_00165), folE (JX001_13595).
2. Formamidopyrimidine nucleoside triphosphate <=> 2,5-Diaminopyrimidine nucleoside triphosphate. Formamidopyrimidine nucleoside triphosphate + H2O <=> 2,5-Diaminopyrimidine nucleoside triphosphate + Formate (R05046, EC 3.5.4.16). Catalysed by GTP cyclohydrolase IA: folE.
3. 2,5-Diaminopyrimidine nucleoside triphosphate <=> 2,5-Diamino-6-(5'-triphosphoryl-3',4'-trihydroxy-2'-oxopentyl)-amino-4-oxopyrimidine (R05048, EC 3.5.4.16). Catalysed by GTP cyclohydrolase IA: folE.
4. 2,5-Diamino-6-(5'-triphosphoryl-3',4'-trihydroxy-2'-oxopentyl)-amino-4-oxopyrimidine <=> 7,8-Dihydroneopterin 3'-triphosphate. 7,8-Dihydroneopterin 3'-triphosphate + H2O <=> 2,5-Diamino-6-(5'-triphosphoryl-3',4'-trihydroxy-2'-oxopentyl)-amino-4-oxopyrimidine (R04639, EC 3.5.4.16). Catalysed by GTP cyclohydrolase IA: folE.
5. 7,8-Dihydroneopterin 3'-triphosphate <=> 6-Carboxy-5,6,7,8-tetrahydropterin. Reaction R09959.
6. 6-Carboxy-5,6,7,8-tetrahydropterin <=> 7-Carboxy-7-carbaguanine. 6-Carboxy-5,6,7,8-tetrahydropterin <=> 7-Carboxy-7-carbaguanine + Ammonia (R10002, EC 4.3.99.3). Catalysed by 7-carboxy-7-deazaguanine synthase: queE (JX001_13140).
7. 7-Carboxy-7-carbaguanine <=> 7-Cyano-7-carbaguanine. 2 ATP + Ammonia + 7-Carboxy-7-carbaguanine <=> 2 AMP + 2 Diphosphate + 7-Cyano-7-carbaguanine (R09978, EC 6.3.4.20). Catalysed by 7-cyano-7-deazaguanine synthase: queC (JX001_13145).
8. 7-Cyano-7-carbaguanine <=> 7-Aminomethyl-7-carbaguanine. 7-Aminomethyl-7-carbaguanine + 2 NADP+ <=> 7-Cyano-7-carbaguanine + 2 NADPH + 2 H+ (R07605, EC 1.7.1.13). Catalysed by 7-cyano-7-deazaguanine reductase: queF (JX001_12730).

[Reaction sequence 5]
1. Acetyl-CoA + Oxaloacetate <=> Citrate. Citrate + CoA <=> Acetyl-CoA + H2O + Oxaloacetate (R00351, EC 2.3.3.1). Catalysed by citrate synthase: gltA (JX001_09825).
2. Citrate <=> cis-Aconitate. Citrate <=> cis-Aconitate + H2O (R01325, EC 4.2.1.3). Catalysed by aconitate hydratase: acnA (JX001_03460).
3. cis-Aconitate <=> Isocitrate. Isocitrate <=> cis-Aconitate + H2O (R01900, EC 4.2.1.3). Catalysed by aconitate hydratase: acnA.
4. Isocitrate <=> Glyoxylate. Isocitrate <=> Succinate + Glyoxylate (R00479, EC 4.1.3.1). Catalysed by isocitrate/methylisocitrate lyase: aceA (JX001_07160).
5. Acetyl-CoA + Glyoxylate <=> (S)-Malate. (S)-Malate + CoA <=> Acetyl-CoA + H2O + Glyoxylate (R00472, EC 2.3.3.9). Catalysed by malate synthase: JX001_00095.
6. (S)-Malate <=> Oxaloacetate. (S)-Malate + NAD+ <=> Oxaloacetate + NADH + H+ (R00342, EC 1.1.1.37). Catalysed by malate dehydrogenase: mdh (JX001_03545), JX001_07915, JX001_11255.

[Reaction sequence 6 (genes listed for only part of it)]
1. Oxaloacetate <=> Phosphoenolpyruvate. GTP + Oxaloacetate <=> GDP + Phosphoenolpyruvate + CO2 (R00431, EC 4.1.1.32). Catalysed by phosphoenolpyruvate carboxykinase (GTP): JX001_12475. Alternatively: ITP + Oxaloacetate <=> IDP + Phosphoenolpyruvate + CO2 (R00726, EC 4.1.1.32). Catalysed by phosphoenolpyruvate carboxykinase (GTP): JX001_12475.
2. Phosphoenolpyruvate <=> 2-Phospho-D-glycerate. 2-Phospho-D-glycerate <=> Phosphoenolpyruvate + H2O (R00658, EC 4.2.1.11). Catalysed by enolase 1/2/3: eno (JX001_10690).
3. 2-Phospho-D-glycerate <=> 3-Phospho-D-glycerate (R01518, EC 5.4.2.11). Catalysed by 2,3-bisphosphoglycerate-dependent phosphoglycerate mutase: JX001_16200.
4. 3-Phospho-D-glycerate <=> 3-Phospho-D-glyceroyl phosphate. Reaction R01512.
5. 3-Phospho-D-glyceroyl phosphate <=> D-Glyceraldehyde 3-phosphate. D-Glyceraldehyde 3-phosphate + Orthophosphate + NAD+ <=> 3-Phospho-D-glyceroyl phosphate + NADH + H+ (R01061, EC 1.2.1.12). Catalysed by glyceraldehyde 3-phosphate dehydrogenase (phosphorylating): gap (JX001_14675).
6. D-Glyceraldehyde 3-phosphate <=> Glycerone phosphate. Reaction R01015.
7. Glycerone phosphate + D-Glyceraldehyde 3-phosphate <=> D-Fructose 1,6-bisphosphate. Reaction R01068.
8. D-Fructose 1,6-bisphosphate <=> D-Fructose 6-phosphate. D-Fructose 1,6-bisphosphate + H2O <=> D-Fructose 6-phosphate + Orthophosphate (R00762, EC 3.1.3.11). Catalysed by fructose-1,6-bisphosphatase I: JX001_13770.

[Reaction sequence 7 (genes listed for only part of it)]
1. D-Glyceraldehyde 3-phosphate + Pyruvate <=> 1-Deoxy-D-xylulose 5-phosphate. Reaction R05636.
2. 1-Deoxy-D-xylulose 5-phosphate <=> 2-C-Methyl-D-erythritol 4-phosphate. Reaction R05688.
3. 2-C-Methyl-D-erythritol 4-phosphate <=> 4-(Cytidine 5'-diphospho)-2-C-methyl-D-erythritol. 2-C-Methyl-D-erythritol 4-phosphate + CTP <=> 4-(Cytidine 5'-diphospho)-2-C-methyl-D-erythritol + Diphosphate (R05633, EC 2.7.7.60). Catalysed by 2-C-methyl-D-erythritol 4-phosphate cytidylyltransferase / 2-C-methyl-D-erythritol 2,4-cyclodiphosphate synthase: JX001_10800.
4. 4-(Cytidine 5'-diphospho)-2-C-methyl-D-erythritol <=> 2-Phospho-4-(cytidine 5'-diphospho)-2-C-methyl-D-erythritol. 4-(Cytidine 5'-diphospho)-2-C-methyl-D-erythritol + ATP <=> 2-Phospho-4-(cytidine 5'-diphospho)-2-C-methyl-D-erythritol + ADP (R05634, EC 2.7.1.148). Catalysed by 4-diphosphocytidyl-2-C-methyl-D-erythritol kinase: JX001_06400.
5. 2-Phospho-4-(cytidine 5'-diphospho)-2-C-methyl-D-erythritol <=> 2-C-Methyl-D-erythritol 2,4-cyclodiphosphate. 2-Phospho-4-(cytidine 5'-diphospho)-2-C-methyl-D-erythritol <=> 2-C-Methyl-D-erythritol 2,4-cyclodiphosphate + CMP (R05637, EC 4.6.1.12). Catalysed by 2-C-methyl-D-erythritol 4-phosphate cytidylyltransferase / 2-C-methyl-D-erythritol 2,4-cyclodiphosphate synthase: JX001_10800.
6. 2-C-Methyl-D-erythritol 2,4-cyclodiphosphate <=> 1-Hydroxy-2-methyl-2-butenyl 4-diphosphate. 2-C-Methyl-D-erythritol 2,4-cyclodiphosphate + 2 Reduced ferredoxin <=> 1-Hydroxy-2-methyl-2-butenyl 4-diphosphate + H2O + 2 Oxidized ferredoxin (R08689, EC 1.17.7.1). Catalysed by (E)-4-hydroxy-3-methylbut-2-enyl-diphosphate synthase: ispG (JX001_00890). Alternatively: 1-Hydroxy-2-methyl-2-butenyl 4-diphosphate + H2O + Oxidized flavodoxin <=> 2-C-Methyl-D-erythritol 2,4-cyclodiphosphate + Reduced flavodoxin (R10859, EC 1.17.7.3). Catalysed by (E)-4-hydroxy-3-methylbut-2-enyl-diphosphate synthase: ispG.
7. 1-Hydroxy-2-methyl-2-butenyl 4-diphosphate <=> Isopentenyl diphosphate. 1-Hydroxy-2-methyl-2-butenyl 4-diphosphate + 2 Reduced ferredoxin + 2 H+ <=> Isopentenyl diphosphate + 2 Oxidized ferredoxin + H2O (R05884, EC 1.17.7.4). Catalysed by 4-hydroxy-3-methylbut-2-en-1-yl diphosphate reductase: ispH (JX001_13840).
8. Isopentenyl diphosphate <=> Dimethylallyl diphosphate. Reaction R01123.

[Reaction sequence 8 (genes listed for only part of it)]
1. D-Fructose 6-phosphate <=> D-Glucosamine 6-phosphate. L-Glutamine + D-Fructose 6-phosphate <=> L-Glutamate + D-Glucosamine 6-phosphate (R00768, EC 2.6.1.16). Catalysed by glutamine---fructose-6-phosphate transaminase (isomerizing): glmS (JX001_02380).
2. D-Glucosamine 6-phosphate <=> alpha-D-Glucosamine 1-phosphate. Reaction R02060.
3. alpha-D-Glucosamine 1-phosphate <=> N-Acetyl-alpha-D-glucosamine 1-phosphate. Acetyl-CoA + alpha-D-Glucosamine 1-phosphate <=> CoA + N-Acetyl-alpha-D-glucosamine 1-phosphate (R05332, EC 2.3.1.157). Catalysed by bifunctional UDP-N-acetylglucosamine pyrophosphorylase / glucosamine-1-phosphate N-acetyltransferase: glmU (JX001_12075).
4. N-Acetyl-alpha-D-glucosamine 1-phosphate <=> UDP-N-acetyl-alpha-D-glucosamine. UTP + N-Acetyl-alpha-D-glucosamine 1-phosphate <=> Diphosphate + UDP-N-acetyl-alpha-D-glucosamine (R00416, EC 2.7.7.23). Catalysed by bifunctional UDP-N-acetylglucosamine pyrophosphorylase / glucosamine-1-phosphate N-acetyltransferase: glmU.
5. UDP-N-acetyl-alpha-D-glucosamine <=> UDP-N-acetyl-3-(1-carboxyvinyl)-D-glucosamine. Phosphoenolpyruvate + UDP-N-acetyl-alpha-D-glucosamine <=> UDP-N-acetyl-3-(1-carboxyvinyl)-D-glucosamine + Orthophosphate (R00660, EC 2.5.1.7). Catalysed by UDP-N-acetylglucosamine 1-carboxyvinyltransferase: murA (JX001_12185).
6. UDP-N-acetyl-3-(1-carboxyvinyl)-D-glucosamine <=> UDP-N-acetylmuramate. UDP-N-acetylmuramate + NAD+ <=> UDP-N-acetyl-3-(1-carboxyvinyl)-D-glucosamine + NADH + H+ (R03191, EC 1.3.1.98). Catalysed by UDP-N-acetylmuramate dehydrogenase: murB (JX001_06645). Alternatively: UDP-N-acetylmuramate + NADP+ <=> UDP-N-acetyl-3-(1-carboxyvinyl)-D-glucosamine + NADPH + H+ (R03192, EC 1.3.1.98). Catalysed by UDP-N-acetylmuramate dehydrogenase: murB.

[Reaction sequence 9 (genes listed for only part of it)]
1. Chorismate <=> Anthranilate. Chorismate + Ammonia <=> Anthranilate + Pyruvate + H2O (R00985, EC 4.1.3.27). Catalysed by anthranilate synthase component I: trpE (JX001_09865). Alternatively: Chorismate + L-Glutamine <=> Anthranilate + Pyruvate + L-Glutamate (R00986, EC 4.1.3.27). Catalysed by anthranilate synthase component I: trpE.
2. Anthranilate <=> N-(5-Phospho-D-ribosyl)anthranilate. N-(5-Phospho-D-ribosyl)anthranilate + Diphosphate <=> Anthranilate + 5-Phospho-alpha-D-ribose 1-diphosphate (R01073, EC 2.4.2.18). Catalysed by anthranilate phosphoribosyltransferase: trpD (JX001_09850).
3. N-(5-Phospho-D-ribosyl)anthranilate <=> 1-(2-Carboxyphenylamino)-1-deoxy-D-ribulose 5-phosphate. Reaction R03509.
4. 1-(2-Carboxyphenylamino)-1-deoxy-D-ribulose 5-phosphate <=> Indoleglycerol phosphate. 1-(2-Carboxyphenylamino)-1-deoxy-D-ribulose 5-phosphate <=> Indoleglycerol phosphate + CO2 + H2O (R03508, EC 4.1.1.48). Catalysed by indole-3-glycerol phosphate synthase: trpC (JX001_09845).
5. Indoleglycerol phosphate <=> L-Tryptophan. L-Serine + Indoleglycerol phosphate <=> L-Tryptophan + D-Glyceraldehyde 3-phosphate + H2O (R02722, EC 4.2.1.20). Catalysed by tryptophan synthase beta chain: trpB (JX001_04495).

[Reaction sequence 10]
1. IMP <=> Xanthosine 5'-phosphate. IMP + NAD+ + H2O <=> Xanthosine 5'-phosphate + NADH + H+ (R01130, EC 1.1.1.205). Catalysed by IMP dehydrogenase: guaB (JX001_07600).
2. Xanthosine 5'-phosphate <=> GMP. ATP + Xanthosine 5'-phosphate + Ammonia <=> AMP + Diphosphate + GMP (R01230, EC 6.3.5.2). Catalysed by GMP synthase (glutamine-hydrolysing): guaA (JX001_07620). Alternatively: ATP + Xanthosine 5'-phosphate + L-Glutamine + H2O <=> AMP + Diphosphate + GMP + L-Glutamate (R01231, EC 6.3.5.2). Catalysed by GMP synthase (glutamine-hydrolysing): guaA.
3. GMP <=> GDP. ATP + GMP <=> ADP + GDP (R00332, EC 2.7.4.8). Catalysed by guanylate kinase: gmk (JX001_11800).
4. GDP <=> GTP. ATP + GDP <=> ADP + GTP (R00330, EC 2.7.4.6). Catalysed by nucleoside-diphosphate kinase: ndk (JX001_12675).

[Reaction sequence 11 (genes listed for only part of it)]
1. 2-Oxoglutarate + Enzyme N6-(lipoyl)lysine => [Dihydrolipoyllysine-residue succinyltransferase] S-succinyldihydrolipoyllysine. Reaction R00621 then R03316 or R01700.
2. [Dihydrolipoyllysine-residue succinyltransferase] S-succinyldihydrolipoyllysine => Succinyl-CoA + Enzyme N6-(dihydrolipoyl)lysine. Succinyl-CoA + Enzyme N6-(dihydrolipoyl)lysine <=> CoA + [Dihydrolipoyllysine-residue succinyltransferase] S-succinyldihydrolipoyllysine (R02570, EC 2.3.1.61). Catalysed by 2-oxoglutarate dehydrogenase E2 component (dihydrolipoamide succinyltransferase): odhB (JX001_00930).
3. Enzyme N6-(dihydrolipoyl)lysine <=> Enzyme N6-(lipoyl)lysine. Enzyme N6-(dihydrolipoyl)lysine + NAD+ <=> Enzyme N6-(lipoyl)lysine + NADH + H+ (R07618, EC 1.8.1.4). Catalysed by dihydrolipoyl dehydrogenase: lpdA (JX001_02300), lpdA (JX001_04070), lpdA (JX001_10655).
4. Succinyl-CoA <=> Succinate. ATP + Succinate + CoA <=> ADP + Orthophosphate + Succinyl-CoA (R00405, EC 6.2.1.5). Catalysed by succinyl-CoA synthetase alpha subunit: sucD (JX001_00940); succinyl-CoA synthetase beta subunit: sucC (JX001_00960).
5. Succinate <=> Fumarate. Quinone + Succinate <=> Hydroquinone + Fumarate (R02164, EC 1.3.5.1). Catalysed by succinate dehydrogenase flavoprotein subunit: JX001_02050; succinate dehydrogenase cytochrome b subunit: sdhC (JX001_02060); succinate dehydrogenase membrane anchor subunit: sdhD (JX001_02055).
6. Fumarate <=> (S)-Malate. (S)-Malate <=> Fumarate + H2O (R01082, EC 4.2.1.2). Catalysed by fumarate hydratase, class II: fumC (JX001_10595).
7. (S)-Malate <=> Oxaloacetate. Reaction R00342 (mdh, JX001_07915, JX001_11255), as in step 6 of reaction sequence 5.

[Reaction sequence 12 (genes listed for only part of it)]
1. Phosphoenolpyruvate + D-Erythrose 4-phosphate <=> 2-Dehydro-3-deoxy-D-arabino-heptonate 7-phosphate. Reaction R01826.
2. 2-Dehydro-3-deoxy-D-arabino-heptonate 7-phosphate <=> 3-Dehydroquinate. 2-Dehydro-3-deoxy-D-arabino-heptonate 7-phosphate <=> 3-Dehydroquinate + Orthophosphate (R03083, EC 4.2.3.4). Catalysed by 3-dehydroquinate synthase: JX001_08935.
3. 3-Dehydroquinate <=> 3-Dehydroshikimate. 3-Dehydroquinate <=> 3-Dehydroshikimate + H2O (R03084, EC 4.2.1.10). Catalysed by 3-dehydroquinate dehydratase II: aroQ (JX001_11915).
4. 3-Dehydroshikimate <=> Shikimate. Reaction R02413.
5. Shikimate <=> Shikimate 3-phosphate. Reaction R02412.
6. Shikimate 3-phosphate <=> 5-O-(1-Carboxyvinyl)-3-phosphoshikimate. Phosphoenolpyruvate + Shikimate 3-phosphate <=> Orthophosphate + 5-O-(1-Carboxyvinyl)-3-phosphoshikimate (R03460, EC 2.5.1.19). Catalysed by 3-phosphoshikimate 1-carboxyvinyltransferase: aroA (JX001_05330).
7. 5-O-(1-Carboxyvinyl)-3-phosphoshikimate <=> Chorismate. 5-O-(1-Carboxyvinyl)-3-phosphoshikimate <=> Chorismate + Orthophosphate (R01714, EC 4.2.3.5). Catalysed by chorismate synthase: aroC (JX001_13235).

[Reaction sequence 13 (genes listed for only part of it)]
1. L-Glutamate <=> N-Acetyl-L-glutamate. Acetyl-CoA + L-Glutamate <=> CoA + N-Acetyl-L-glutamate (R00259, EC 2.3.1.1). Catalysed by glutamate N-acetyltransferase / amino-acid N-acetyltransferase: argJ (JX001_01945).
2. N-Acetyl-L-glutamate <=> N-Acetyl-L-glutamate 5-phosphate. ATP + N-Acetyl-L-glutamate <=> ADP + N-Acetyl-L-glutamate 5-phosphate (R02649, EC 2.7.2.8). Catalysed by acetylglutamate kinase: argB (JX001_02540).
3. N-Acetyl-L-glutamate 5-phosphate <=> N-Acetyl-L-glutamate 5-semialdehyde. N-Acetyl-L-glutamate 5-semialdehyde + Orthophosphate + NADP+ <=> N-Acetyl-L-glutamate 5-phosphate + NADPH + H+ (R03443, EC 1.2.1.38). Catalysed by N-acetyl-gamma-glutamyl-phosphate reductase: argC (JX001_10110).
4. N-Acetyl-L-glutamate 5-semialdehyde <=> N-Acetylornithine. Reaction R02283.
5. N-Acetylornithine <=> L-Ornithine. N-Acetylornithine + L-Glutamate <=> L-Ornithine + N-Acetyl-L-glutamate (R02282, EC 2.3.1.35). Catalysed by glutamate N-acetyltransferase / amino-acid N-acetyltransferase: argJ.

[Reaction sequence 14 (genes listed for only part of it)]
1. D-Fructose 6-phosphate + D-Glyceraldehyde 3-phosphate <=> D-Erythrose 4-phosphate + D-Xylulose 5-phosphate (R01067, EC 2.2.1.1). Catalysed by transketolase: tkt (JX001_06240).
2. D-Erythrose 4-phosphate + D-Fructose 6-phosphate <=> Sedoheptulose 7-phosphate + D-Glyceraldehyde 3-phosphate. Sedoheptulose 7-phosphate + D-Glyceraldehyde 3-phosphate <=> D-Erythrose 4-phosphate + D-Fructose 6-phosphate (R08575, EC 2.2.1.2). Catalysed by transaldolase: fsa (JX001_03980).
3. Sedoheptulose 7-phosphate + D-Glyceraldehyde 3-phosphate <=> D-Ribose 5-phosphate + D-Xylulose 5-phosphate (R01641, EC 2.2.1.1). Catalysed by transketolase: tkt.
4. D-Xylulose 5-phosphate <=> D-Ribulose 5-phosphate. Reaction R01529.
5. D-Ribulose 5-phosphate <=> D-Ribose 5-phosphate. D-Ribose 5-phosphate <=> D-Ribulose 5-phosphate (R01056, EC 5.3.1.6). Catalysed by ribose 5-phosphate isomerase A: rpiA (JX001_12080).

[Reaction sequence 15]
1. Glycine + Lipoylprotein <=> [Protein]-S8-aminomethyldihydrolipoyllysine + CO2 (R03425, EC 1.4.4.2). Catalysed by glycine cleavage system P protein (glycine dehydrogenase) subunit 1: gcvPA (JX001_13790); glycine cleavage system P protein (glycine dehydrogenase) subunit 2: gcvPB (JX001_13795).
2. [Protein]-S8-aminomethyldihydrolipoyllysine + Tetrahydrofolate <=> Dihydrolipoylprotein + 5,10-Methylenetetrahydrofolate + Ammonia (R04125, EC 2.1.2.10). Catalysed by glycine cleavage system T protein (aminomethyltransferase): gcvT (JX001_13780).
3. Dihydrolipoylprotein <=> Lipoylprotein. Dihydrolipoylprotein + NAD+ <=> Lipoylprotein + NADH + H+ (R03815, EC 1.8.1.4). Catalysed by dihydrolipoyl dehydrogenase: lpdA.
4. From the substrate of step 2: Glycine + Tetrahydrofolate <=> Ammonia + 5,10-Methylenetetrahydrofolate. Glycine + Tetrahydrofolate + NAD+ <=> 5,10-Methylenetetrahydrofolate + Ammonia + CO2 + NADH + H+ (R01221, EC 1.4.1.27). Catalysed by glycine cleavage system P protein (glycine dehydrogenase) subunit 1: gcvPA; glycine cleavage system P protein (glycine dehydrogenase) subunit 2: gcvPB; dihydrolipoyl dehydrogenase: lpdA; glycine cleavage system T protein (aminomethyltransferase): gcvT; glycine cleavage system H protein: gcvH (JX001_13785).

[Reaction sequence 16]
1. 3-Methyl-2-oxobutanoic acid + Acetyl-CoA <=> alpha-Isopropylmalate. alpha-Isopropylmalate + CoA <=> Acetyl-CoA + 3-Methyl-2-oxobutanoic acid + H2O (R01213, EC 2.3.3.13). Catalysed by 2-isopropylmalate synthase: JX001_14645.
2. alpha-Isopropylmalate => (2R,3S)-3-Isopropylmalate. alpha-Isopropylmalate <=> 2-Isopropylmaleate + H2O (R03968, EC 4.2.1.33). Catalysed by 3-isopropylmalate/(R)-2-methylmalate dehydratase large subunit: leuC (JX001_14640); 3-isopropylmalate/(R)-2-methylmalate dehydratase small subunit: leuD (JX001_14635). Then: (2R,3S)-3-Isopropylmalate <=> 2-Isopropylmaleate + H2O (R04001, EC 4.2.1.33). Catalysed by 3-isopropylmalate/(R)-2-methylmalate dehydratase large subunit: leuC; 3-isopropylmalate/(R)-2-methylmalate dehydratase small subunit: leuD.

The pathway described above: Metabolic pathways - Brevundimonas fontaquae
KEGG pathway bfq01100
Class: Pathway map
